Pathway: Purine metabolism - Citrobacter sp. FDAARGOS_156
KEGG pathway cif00230
Organism: Citrobacter sp. FDAARGOS_156 (Prokaryotes > Bacteria > Enterobacteria > Citrobacter)
Derived from the reference map by orthology, which does not show that the pathway is active here.
Class: Metabolism > Nucleotide metabolism

De novo purine biosynthesis, PRPP + glutamine => IMP (module M00048, complete in this genome):
1. 5-Phospho-alpha-D-ribose 1-diphosphate + L-Glutamine => 5-Phosphoribosylamine. 5-Phosphoribosylamine + Diphosphate + L-Glutamate <=> L-Glutamine + 5-Phospho-alpha-D-ribose 1-diphosphate + H2O (R01072, EC 2.4.2.14). Catalysed by amidophosphoribosyltransferase: AL515_16005.
2. 5-Phosphoribosylamine => 5'-Phosphoribosylglycinamide. ATP + 5-Phosphoribosylamine + Glycine <=> ADP + Orthophosphate + 5'-Phosphoribosylglycinamide (R04144, EC 6.3.4.13). Catalysed by phosphoribosylamine---glycine ligase: AL515_02680.
3. 5'-Phosphoribosylglycinamide => 5'-Phosphoribosyl-N-formylglycinamide. 10-Formyltetrahydrofolate + 5'-Phosphoribosylglycinamide <=> Tetrahydrofolate + 5'-Phosphoribosyl-N-formylglycinamide (R04325, EC 2.1.2.2). Catalysed by phosphoribosylglycinamide formyltransferase 1: AL515_16945. Alternatively: Formate + ATP + 5'-Phosphoribosylglycinamide <=> ADP + Orthophosphate + 5'-Phosphoribosyl-N-formylglycinamide (R06974, EC 6.3.1.21). Catalysed by phosphoribosylglycinamide formyltransferase 2: AL515_14015.
4. 5'-Phosphoribosyl-N-formylglycinamide => 2-(Formamido)-N1-(5'-phosphoribosyl)acetamidine. ATP + 5'-Phosphoribosyl-N-formylglycinamide + L-Glutamine + H2O <=> ADP + Orthophosphate + 2-(Formamido)-N1-(5'-phosphoribosyl)acetamidine + L-Glutamate (R04463, EC 6.3.5.3). Catalysed by phosphoribosylformylglycinamidine synthase: AL515_17265.
5. 2-(Formamido)-N1-(5'-phosphoribosyl)acetamidine => Aminoimidazole ribotide. ATP + 2-(Formamido)-N1-(5'-phosphoribosyl)acetamidine <=> ADP + Orthophosphate + Aminoimidazole ribotide (R04208, EC 6.3.3.1). Catalysed by phosphoribosylformylglycinamidine cyclo-ligase: AL515_16940.
6. Aminoimidazole ribotide => 5-Carboxyamino-1-(5-phospho-D-ribosyl)imidazole. ATP + Aminoimidazole ribotide + HCO3- <=> ADP + Orthophosphate + 5-Carboxyamino-1-(5-phospho-D-ribosyl)imidazole (R07404, EC 6.3.4.18). Catalysed by 5-(carboxyamino)imidazole ribonucleotide synthase: AL515_07275.
7. 5-Carboxyamino-1-(5-phospho-D-ribosyl)imidazole <=> 1-(5-Phospho-D-ribosyl)-5-amino-4-imidazolecarboxylate (R07405, EC 5.4.99.18). Catalysed by 5-(carboxyamino)imidazole ribonucleotide mutase: purE (AL515_07280).
8. 1-(5-Phospho-D-ribosyl)-5-amino-4-imidazolecarboxylate <=> 1-(5'-Phosphoribosyl)-5-amino-4-(N-succinocarboxamide)-imidazole. ATP + 1-(5-Phospho-D-ribosyl)-5-amino-4-imidazolecarboxylate + L-Aspartate <=> ADP + Orthophosphate + 1-(5'-Phosphoribosyl)-5-amino-4-(N-succinocarboxamide)-imidazole (R04591, EC 6.3.2.6). Catalysed by phosphoribosylaminoimidazole-succinocarboxamide synthase: AL515_16865.
9. 1-(5'-Phosphoribosyl)-5-amino-4-(N-succinocarboxamide)-imidazole <=> 1-(5'-Phosphoribosyl)-5-amino-4-imidazolecarboxamide. 1-(5'-Phosphoribosyl)-5-amino-4-(N-succinocarboxamide)-imidazole <=> Fumarate + 1-(5'-Phosphoribosyl)-5-amino-4-imidazolecarboxamide (R04559, EC 4.3.2.2). Catalysed by adenylosuccinate lyase: AL515_10370.
10. 1-(5'-Phosphoribosyl)-5-amino-4-imidazolecarboxamide => 1-(5'-Phosphoribosyl)-5-formamido-4-imidazolecarboxamide. 10-Formyltetrahydrofolate + 1-(5'-Phosphoribosyl)-5-amino-4-imidazolecarboxamide <=> Tetrahydrofolate + 1-(5'-Phosphoribosyl)-5-formamido-4-imidazolecarboxamide (R04560, EC 2.1.2.3). Catalysed by phosphoribosylaminoimidazolecarboxamide formyltransferase / IMP cyclohydrolase: purH (AL515_02685).
11. 1-(5'-Phosphoribosyl)-5-formamido-4-imidazolecarboxamide <=> IMP. IMP + H2O <=> 1-(5'-Phosphoribosyl)-5-formamido-4-imidazolecarboxamide (R01127, EC 3.5.4.10). Catalysed by phosphoribosylaminoimidazolecarboxamide formyltransferase / IMP cyclohydrolase: purH.

Guanine ribonucleotide biosynthesis, IMP => GDP,GTP (module M00050, complete in this genome):
1. IMP => Xanthosine 5'-phosphate. IMP + NAD+ + H2O <=> Xanthosine 5'-phosphate + NADH + H+ (R01130, EC 1.1.1.205). Catalysed by IMP dehydrogenase: AL515_16985.
2. Xanthosine 5'-phosphate => GMP. ATP + Xanthosine 5'-phosphate + Ammonia <=> AMP + Diphosphate + GMP (R01230, EC 6.3.5.2). Catalysed by GMP synthase (glutamine-hydrolysing): AL515_16650, AL515_16980. Alternatively: ATP + Xanthosine 5'-phosphate + L-Glutamine + H2O <=> AMP + Diphosphate + GMP + L-Glutamate (R01231, EC 6.3.5.2). Catalysed by GMP synthase (glutamine-hydrolysing): AL515_16650, AL515_16980.
3. GMP <=> GDP. ATP + GMP <=> ADP + GDP (R00332, EC 2.7.4.8). Catalysed by guanylate kinase: AL515_00875.
4. GDP <=> GTP. ATP + GDP <=> ADP + GTP (R00330, EC 2.7.4.6). Catalysed by nucleoside-diphosphate kinase: AL515_17045.

Adenine ribonucleotide biosynthesis, IMP => ADP,ATP (module M00049, complete in this genome):
1. IMP => N6-(1,2-Dicarboxyethyl)-AMP. GTP + IMP + L-Aspartate <=> GDP + Orthophosphate + N6-(1,2-Dicarboxyethyl)-AMP (R01135, EC 6.3.4.4). Catalysed by adenylosuccinate synthase: purA (AL515_03775).
2. N6-(1,2-Dicarboxyethyl)-AMP => AMP. N6-(1,2-Dicarboxyethyl)-AMP <=> Fumarate + AMP (R01083, EC 4.3.2.2). Catalysed by adenylosuccinate lyase: AL515_10370.
3. AMP <=> ADP. ATP + AMP <=> 2 ADP (R00127, EC 2.7.4.3). Catalysed by adenylate kinase: AL515_07105.
4. ADP <=> ATP. ATP + NDP <=> ADP + Nucleoside triphosphate (R00331, EC 2.7.4.6). Catalysed by nucleoside-diphosphate kinase: AL515_17045.

Deoxyribonucleotide biosynthesis, ADP/GDP/CDP/UDP => dATP/dGTP/dCTP/dUTP (module M00053, complete in this genome):
1. ADP => dADP. dADP + Thioredoxin disulfide + H2O <=> Thioredoxin + ADP (R02017, EC 1.17.4.1). Catalysed by ribonucleoside-diphosphate reductase alpha chain: AL515_15665, AL515_18005; ribonucleoside-diphosphate reductase beta chain: AL515_15670, nrdF (AL515_18010).
2. dADP <=> dATP. ATP + dADP <=> ADP + dATP (R01137, EC 2.7.4.6). Catalysed by nucleoside-diphosphate kinase: AL515_17045.
3. New starting compound: GDP => dGDP. dGDP + Thioredoxin disulfide + H2O <=> GDP + Thioredoxin (R02019, EC 1.17.4.1). Catalysed by ribonucleoside-diphosphate reductase alpha chain: AL515_15665, AL515_18005; ribonucleoside-diphosphate reductase beta chain: AL515_15670, nrdF.
4. dGDP <=> dGTP. ATP + dGDP <=> ADP + dGTP (R01857, EC 2.7.4.6). Catalysed by nucleoside-diphosphate kinase: AL515_17045.
5. New starting compound: CDP => dCDP. dCDP + Thioredoxin disulfide + H2O <=> Thioredoxin + CDP (R02024, EC 1.17.4.1). Catalysed by ribonucleoside-diphosphate reductase alpha chain: AL515_15665, AL515_18005; ribonucleoside-diphosphate reductase beta chain: AL515_15670, nrdF.
6. dCDP => dCTP. ATP + dCDP <=> ADP + dCTP (R02326, EC 2.7.4.6). Catalysed by nucleoside-diphosphate kinase: AL515_17045.
7. New starting compound: UDP => dUDP. dUDP + Thioredoxin disulfide + H2O <=> Thioredoxin + UDP (R02018, EC 1.17.4.1). Catalysed by ribonucleoside-diphosphate reductase alpha chain: AL515_15665, AL515_18005; ribonucleoside-diphosphate reductase beta chain: AL515_15670, nrdF.
8. dUDP => dUTP. ATP + dUDP <=> ADP + dUTP (R02331, EC 2.7.4.6). Catalysed by nucleoside-diphosphate kinase: AL515_17045.

Adenine ribonucleotide degradation, AMP => Urate (module M00958, partly present):
1. AMP => IMP. Reaction R00181. No gene is listed for this step.
2. IMP => Inosine. IMP + H2O <=> Inosine + Orthophosphate (R01126, EC 3.1.3.5, 3.1.3.-). Catalysed by 5'-nucleotidase: AL515_07975; 5'/3'-nucleotidase: AL515_18405; 5'-nucleotidase / UDP-sugar diphosphatase: ushA (AL515_07135); GMP/IMP 5'-nucleotidase: AL515_21670.
3. From the substrate of step 1: AMP => Adenosine. AMP + H2O <=> Adenosine + Orthophosphate (R00183, EC 3.1.3.5). Catalysed by 5'-nucleotidase: AL515_07975; 5'/3'-nucleotidase: AL515_18405; 5'-nucleotidase / UDP-sugar diphosphatase: ushA.
4. Adenosine => Inosine. Adenosine + H2O <=> Inosine + Ammonia (R01560, EC 3.5.4.4). Catalysed by adenosine deaminase: AL515_11670; purine-nucleoside/S-methyl-5'-thioadenosine phosphorylase / adenosine deaminase: AL515_17455.
5. Inosine <=> Hypoxanthine. Inosine + Orthophosphate <=> Hypoxanthine + alpha-D-Ribose 1-phosphate (R01863, EC 2.4.2.1). Catalysed by purine-nucleoside phosphorylase: AL515_16575, AL515_21005; purine-nucleoside phosphorylase: deoD (AL515_04730); purine-nucleoside/S-methyl-5'-thioadenosine phosphorylase / adenosine deaminase: AL515_17455; purine/pyrimidine-nucleoside phosphorylase: AL515_06625.
6. Hypoxanthine => Xanthine. Reaction R01768 or R01769. No gene is listed for this step.
7. Xanthine => Urate. Reaction R02103 or R02107. No gene is listed for this step.

Guanine ribonucleotide degradation, GMP => Urate (module M00959, partly present):
1. GMP => Guanosine. GMP + H2O <=> Guanosine + Orthophosphate (R01227, EC 3.1.3.5, 3.1.3.-). Catalysed by 5'-nucleotidase: AL515_07975; 5'/3'-nucleotidase: AL515_18405; 5'-nucleotidase / UDP-sugar diphosphatase: ushA; GMP/IMP 5'-nucleotidase: AL515_21670.
2. Guanosine <=> Guanine. Guanosine + Orthophosphate <=> Guanine + alpha-D-Ribose 1-phosphate (R02147, EC 2.4.2.1). Catalysed by purine-nucleoside phosphorylase: AL515_16575, AL515_21005; purine-nucleoside phosphorylase: deoD; purine-nucleoside/S-methyl-5'-thioadenosine phosphorylase / adenosine deaminase: AL515_17455; purine/pyrimidine-nucleoside phosphorylase: AL515_06625.
3. Guanine => Xanthine. Reaction R01676. No gene is listed for this step.
4. Xanthine => Urate. Reaction R02103 or R02107. No gene is listed for this step.

Further reactions:
- D-Ribose 5-phosphate => 5-Phospho-alpha-D-ribose 1-diphosphate. ATP + D-Ribose 5-phosphate <=> AMP + 5-Phospho-alpha-D-ribose 1-diphosphate (R01049, EC 2.7.6.1). Catalysed by ribose-phosphate pyrophosphokinase: AL515_13475.
- 1-(5'-Phosphoribosyl)-5-amino-4-imidazolecarboxamide <=> 5-Amino-4-imidazolecarboxyamide. 1-(5'-Phosphoribosyl)-5-amino-4-imidazolecarboxamide + Diphosphate <=> 5-Amino-4-imidazolecarboxyamide + 5-Phospho-alpha-D-ribose 1-diphosphate (R04378, EC 2.4.2.7). Catalysed by adenine phosphoribosyltransferase: AL515_07080.
- AMP => Adenine. AMP + H2O <=> Adenine + D-Ribose 5-phosphate (R00182, EC 3.2.2.4). Catalysed by AMP nucleosidase: AL515_14620; pyrimidine/purine-5'-nucleotide nucleosidase: AL515_18560.
- Hypoxanthine => IMP. IMP + Diphosphate <=> Hypoxanthine + 5-Phospho-alpha-D-ribose 1-diphosphate (R01132, EC 2.4.2.8). Catalysed by hypoxanthine phosphoribosyltransferase: AL515_05420.
- Adenine <=> Deoxyadenosine. Deoxyadenosine + Orthophosphate <=> Adenine + 2-Deoxy-D-ribose 1-phosphate (R02557, EC 2.4.2.1). Catalysed by purine-nucleoside phosphorylase: AL515_16575, AL515_21005; purine-nucleoside phosphorylase: deoD.
- dAMP <=> dADP. ATP + dAMP <=> ADP + dADP (R01547, EC 2.7.4.3). Catalysed by adenylate kinase: AL515_07105.
- dAMP <=> Deoxyadenosine. dAMP + H2O <=> Deoxyadenosine + Orthophosphate (R02088, EC 3.1.3.5, 3.1.3.89). Catalysed by 5'-nucleotidase: AL515_07975; 5'/3'-nucleotidase: AL515_18405; 5'-deoxynucleotidase: AL515_15900; 5'-nucleotidase / UDP-sugar diphosphatase: ushA.
- Deoxyadenosine => Deoxyinosine. Deoxyadenosine + H2O <=> Deoxyinosine + Ammonia (R02556, EC 3.5.4.4). Catalysed by adenosine deaminase: AL515_11670.
- Deoxyinosine <=> Hypoxanthine. Deoxyinosine + Orthophosphate <=> Hypoxanthine + 2-Deoxy-D-ribose 1-phosphate (R02748, EC 2.4.2.1). Catalysed by purine-nucleoside phosphorylase: AL515_16575, AL515_21005; purine-nucleoside phosphorylase: deoD.
- AMP <=> Adenine. AMP + Diphosphate <=> Adenine + 5-Phospho-alpha-D-ribose 1-diphosphate (R00190, EC 2.4.2.7). Catalysed by adenine phosphoribosyltransferase: AL515_07080.
- Inosine <=> IMP. ATP + Inosine <=> ADP + IMP (R01131, EC 2.7.1.73). Catalysed by inosine kinase: AL515_07120.
- Adenosine <=> Adenine. Adenosine + Orthophosphate <=> Adenine + alpha-D-Ribose 1-phosphate (R01561, EC 2.4.2.1). Catalysed by purine-nucleoside phosphorylase: AL515_16575, AL515_21005; purine-nucleoside phosphorylase: deoD; purine-nucleoside/S-methyl-5'-thioadenosine phosphorylase / adenosine deaminase: AL515_17455; purine/pyrimidine-nucleoside phosphorylase: AL515_06625.
- Xanthine => Xanthosine 5'-phosphate. Xanthosine 5'-phosphate + Diphosphate <=> Xanthine + 5-Phospho-alpha-D-ribose 1-diphosphate (R02142, EC 2.4.2.22, 2.4.2.8). Catalysed by hypoxanthine phosphoribosyltransferase: AL515_05420; xanthine phosphoribosyltransferase: AL515_06115.
- Xanthosine 5'-phosphate => Xanthosine. Xanthosine 5'-phosphate + H2O <=> Xanthosine + Orthophosphate (R02719, EC 3.1.3.5). Catalysed by 5'-nucleotidase: AL515_07975; 5'/3'-nucleotidase: AL515_18405; 5'-nucleotidase / UDP-sugar diphosphatase: ushA.
- Xanthosine <=> Xanthine. Xanthosine + Orthophosphate <=> Xanthine + alpha-D-Ribose 1-phosphate (R02297, EC 2.4.2.1). Catalysed by purine-nucleoside phosphorylase: AL515_16575, AL515_21005; purine-nucleoside phosphorylase: deoD; purine/pyrimidine-nucleoside phosphorylase: AL515_06625.
- Urea => HCO3- + Ammonia. Urea + 2 H2O <=> HCO3- + 2 Ammonia (R13420, EC 3.5.1.5). Catalysed by urease subunit alpha: ureC (AL515_19920); urease subunit beta: AL515_19915; urease subunit gamma: AL515_19910.
- Carbamoyl phosphate => HCO3- + Ammonia. ATP + Ammonia + HCO3- <=> ADP + Carbamoyl phosphate + H2O (R00150, EC 2.7.2.2). Catalysed by carbamate kinase: arcC (AL515_04185), AL515_18870, AL515_19180.
- P1,P4-Bis(5'-adenosyl)tetraphosphate => ADP. P1,P4-Bis(5'-adenosyl)tetraphosphate + H2O <=> 2 ADP (R00125, EC 3.6.1.41). Catalysed by bis(5'-nucleosyl)-tetraphosphatase (symmetrical): apaH (AL515_05055).
- ATP => AMP. ATP + H2O <=> AMP + Diphosphate (R00087, EC 3.6.1.9). Catalysed by nucleoside triphosphate diphosphatase: AL515_18495.
- ATP => 3',5'-Cyclic AMP. ATP <=> 3',5'-Cyclic AMP + Diphosphate (R00089, EC 4.6.1.1). Catalysed by adenylate cyclase, class 1: AL515_01695.
- 3',5'-Cyclic AMP => AMP. 3',5'-Cyclic AMP + H2O <=> AMP (R00191, EC 3.1.4.53). Catalysed by 3',5'-cyclic-AMP phosphodiesterase: AL515_19765.
- ATP => dATP. ATP + Formate <=> dATP + CO2 + H2O (R11634, EC 1.1.98.6). Catalysed by ribonucleoside-triphosphate reductase (formate): AL515_04105.
- GMP => IMP. IMP + Ammonia + NADP+ <=> GMP + NADPH + H+ (R01134, EC 1.7.1.7). Catalysed by GMP reductase: AL515_05315.
- GMP <=> Guanosine. ATP + Guanosine <=> ADP + GMP (R01228, EC 2.7.1.73). Catalysed by inosine kinase: AL515_07120.
- Guanine => GMP. GMP + Diphosphate <=> Guanine + 5-Phospho-alpha-D-ribose 1-diphosphate (R01229, EC 2.4.2.22, 2.4.2.8). Catalysed by hypoxanthine phosphoribosyltransferase: AL515_05420; xanthine phosphoribosyltransferase: AL515_06115.
- dGTP => dGMP. dGTP + H2O <=> dGMP + Diphosphate (R01855, EC 3.6.1.-). Catalysed by XTP/dITP diphosphohydrolase: AL515_19325.
- dGMP <=> Deoxyguanosine. dGMP + H2O <=> Deoxyguanosine + Orthophosphate (R01968, EC 3.1.3.5, 3.1.3.89). Catalysed by 5'-nucleotidase: AL515_07975; 5'/3'-nucleotidase: AL515_18405; 5'-deoxynucleotidase: AL515_15900; 5'-nucleotidase / UDP-sugar diphosphatase: ushA.
- dGMP <=> dGDP. ATP + dGMP <=> ADP + dGDP (R02090, EC 2.7.4.8). Catalysed by guanylate kinase: AL515_00875.
- N6-Succino-2-amino-2'-deoxyadenylate => dZMP. N6-Succino-2-amino-2'-deoxyadenylate <=> dZMP + Fumarate (R12851, EC 4.3.2.2). Catalysed by adenylosuccinate lyase: AL515_10370.
- dZMP => dZDP. dZMP + ATP <=> dZDP + ADP (R12852, EC 2.7.4.8). Catalysed by guanylate kinase: AL515_00875.
- dZDP => dZTP. dZDP + ATP <=> dZTP + ADP (R12853, EC 2.7.4.6). Catalysed by nucleoside-diphosphate kinase: AL515_17045.
- Deoxyguanosine <=> Guanine. Deoxyguanosine + Orthophosphate <=> Guanine + 2-Deoxy-D-ribose 1-phosphate (R01969, EC 2.4.2.1). Catalysed by purine-nucleoside phosphorylase: AL515_16575, AL515_21005; purine-nucleoside phosphorylase: deoD.
- dGTP => Deoxyguanosine. dGTP + H2O <=> Deoxyguanosine + Triphosphate (R01856, EC 3.1.5.1). Catalysed by dGTPase: AL515_05555.
- GTP => GMP. GTP + H2O <=> GMP + Diphosphate (R00426, EC 3.6.1.9). Catalysed by nucleoside triphosphate diphosphatase: AL515_18495.
- GTP => Guanosine 3'-diphosphate 5'-triphosphate. ATP + GTP <=> AMP + Guanosine 3'-diphosphate 5'-triphosphate (R00429, EC 2.7.6.5). Catalysed by GTP pyrophosphokinase: AL515_18500; GTP diphosphokinase / guanosine-3',5'-bis(diphosphate) 3'-diphosphatase: AL515_00885.
- Guanosine 3'-diphosphate 5'-triphosphate <=> Guanosine 3',5'-bis(diphosphate). Guanosine 3'-diphosphate 5'-triphosphate + H2O <=> Guanosine 3',5'-bis(diphosphate) + Orthophosphate (R03409, EC 3.6.1.11, 3.6.1.40). Catalysed by exopolyphosphatase / guanosine-5'-triphosphate,3'-diphosphate pyrophosphatase: AL515_01570, AL515_16955.
- Guanosine 3',5'-bis(diphosphate) <=> GDP. Guanosine 3',5'-bis(diphosphate) + H2O <=> GDP + Diphosphate (R00336, EC 3.1.7.2). Catalysed by GTP diphosphokinase / guanosine-3',5'-bis(diphosphate) 3'-diphosphatase: AL515_00885.
- GTP => 3',5'-Cyclic GMP. GTP <=> 3',5'-Cyclic GMP + Diphosphate (R00434, EC 4.6.1.1). Catalysed by adenylate cyclase, class 1: AL515_01695.
- GTP => dGTP. GTP + Formate <=> dGTP + CO2 + H2O (R11633, EC 1.1.98.6). Catalysed by ribonucleoside-triphosphate reductase (formate): AL515_04105.
- ITP => IDP. ITP + H2O <=> IDP + Orthophosphate (R00719, EC 3.6.1.73). Catalysed by inosine/xanthosine triphosphatase: yjjX (AL515_04775).
- IDP <=> ITP. ATP + IDP <=> ADP + ITP (R00722, EC 2.7.4.6). Catalysed by nucleoside-diphosphate kinase: AL515_17045.
- ITP => IMP. ITP + H2O <=> IMP + Diphosphate (R00720, EC 3.6.1.66). Catalysed by XTP/dITP diphosphohydrolase: AL515_19325; nucleoside triphosphate diphosphatase: AL515_18495.
- ADP-ribose => D-Ribose 5-phosphate. ADP-ribose + H2O <=> AMP + D-Ribose 5-phosphate (R01054, EC 3.6.1.13, 3.6.1.-). Catalysed by ADP-ribose diphosphatase: AL515_19775; ADP compounds hydrolase: AL515_21660.
- alpha-D-Ribose 1-phosphate <=> D-Ribose 5-phosphate (R01057, EC 5.4.2.2, 5.4.2.7). Catalysed by phosphoglucomutase: AL515_08055; phosphopentomutase: deoB (AL515_04725).
- XTP => Xanthosine 5'-phosphate. XTP + H2O <=> Xanthosine 5'-phosphate + Diphosphate (R02720, EC 3.6.1.66). Catalysed by XTP/dITP diphosphohydrolase: AL515_19325.
- dIDP <=> dITP. ATP + dIDP <=> ADP + dITP (R03530, EC 2.7.4.6). Catalysed by nucleoside-diphosphate kinase: AL515_17045.
- dITP => 2'-Deoxyinosine 5'-phosphate. dITP + H2O <=> 2'-Deoxyinosine 5'-phosphate + Diphosphate (R03531, EC 3.6.1.66). Catalysed by XTP/dITP diphosphohydrolase: AL515_19325.
- 2',3'-Cyclic AMP => 3'-AMP. 2',3'-Cyclic AMP + H2O <=> 3'-AMP (R03537, EC 3.1.4.16). Catalysed by 2',3'-cyclic-nucleotide 2'-phosphodiesterase / 3'-nucleotidase: cpdB (AL515_03935).
- 3'-AMP => Adenosine. 3'-AMP + H2O <=> Adenosine + Orthophosphate (R01562, EC 3.1.3.6). Catalysed by 2',3'-cyclic-nucleotide 2'-phosphodiesterase / 3'-nucleotidase: cpdB; 5'/3'-nucleotidase: AL515_18405.
- 2',3'-Cyclic GMP => Guanosine 3'-phosphate. 2',3'-Cyclic GMP + H2O <=> Guanosine 3'-phosphate (R05135, EC 3.1.4.16). Catalysed by 2',3'-cyclic-nucleotide 2'-phosphodiesterase / 3'-nucleotidase: cpdB.
- Guanosine 3'-phosphate => Guanosine. Guanosine 3'-phosphate + H2O <=> Guanosine + Orthophosphate (R02148, EC 3.1.3.6). Catalysed by 2',3'-cyclic-nucleotide 2'-phosphodiesterase / 3'-nucleotidase: cpdB; 5'/3'-nucleotidase: AL515_18405.
- Sulfate => Adenylyl sulfate. ATP + Sulfate <=> Diphosphate + Adenylyl sulfate (R00529, EC 2.7.7.4). Catalysed by sulfate adenylyltransferase subunit 1: AL515_18440; sulfate adenylyltransferase subunit 2: AL515_18445.
- Adenylyl sulfate => 3'-Phosphoadenylyl sulfate. ATP + Adenylyl sulfate <=> ADP + 3'-Phosphoadenylyl sulfate (R00509, EC 2.7.1.25). Catalysed by adenylylsulfate kinase: cysC (AL515_18435).

Modules complete in this genome:
- De novo purine biosynthesis, PRPP + glutamine => IMP (M00048)
- Adenine ribonucleotide biosynthesis, IMP => ADP,ATP (M00049)
- Guanine ribonucleotide biosynthesis, IMP => GDP,GTP (M00050)
- Deoxyribonucleotide biosynthesis, ADP/GDP/CDP/UDP => dATP/dGTP/dCTP/dUTP (M00053)
- PRPP biosynthesis, ribose-5P => PRPP (M00005)
